S35_minglc_871_04-11-2021 (andreas-wagner-uzh/community-assembly-2022): Reactions with no subsystem (part 2 of 3)
Organism: an organism or community that the file does not name
746 reactions.

- 2-Oxoglutarate + sl26da <=> L-Glutamate + sl2a6o in the cytosol. ijo1366_ECOLI_374_SDPTA, no gene assigned.
- ATP + L-Glutamate + NH3 => ADP + Phosphate + L-Glutamine + H+ in the cytosol. ijo1366_ECOLI_502_GLNS, no gene assigned.
- H2O + ATP + L-Glutamine + UTP => ADP + Phosphate + L-Glutamate + CTP + 2 H+ in the cytosol. ijo1366_ECOLI_497_CTPS2, no gene assigned.
- H2O + NADP + L-Glutamate <=> NADPH + 2-Oxoglutarate + H+ + NH3 in the cytosol. ijo1366_ECOLI_822_GLUDy, no gene assigned.
- L-Glutamate + ohpb <=> 2-Oxoglutarate + 4-(Phosphonooxy)-threonine in the cytosol. ijo1366_ECOLI_824_OHPBAT, no gene assigned.
- 2-Oxoglutarate + acorn <=> L-Glutamate + acg5sa in the cytosol. ijo1366_ECOLI_324_ACOTA, no gene assigned.
- L-Glutamate + 4mop => 2-Oxoglutarate + L-Leucine in the cytosol. ijo1366_ECOLI_257_LEUTAi, no gene assigned.
- NADP + CoA + 2-Oxoglutarate <=> NADPH + CO2 + H+ + Succinyl-CoA in the cytosol. 2-Oxoglutarate:NADP+ 2-oxidoreductase (CoA-succinylating), no gene assigned.
- H2O + Succinyl-CoA <=> CoA + Succinate in the cytosol. Succinyl-CoA hydrolase, no gene assigned.
- micit <=> Pyruvate + Succinate in the cytosol. ijo1366_ECOLI_1095_MCITL2, no gene assigned.
- L-Alanine + 3mob <=> Pyruvate + L-Valine in the cytosol. Valine-pyruvate aminotransferase, no gene assigned.
- Pyruvate + aspsa => 2 H2O + H+ + 23dhdp in the cytosol. ijo1366_ECOLI_445_DHDPS, no gene assigned.
- Pyruvate + H+ + 2-Oxobutyrate => CO2 + 2ahbut in the cytosol. ijo1366_ECOLI_159_ACHBS, no gene assigned.
- NADPH + H+ + 2ahbut <=> NADP + 23dhmp in the cytosol. ijo1366_ECOLI_123_KARA2, no gene assigned.
- 23dhmp => H2O + 3mop in the cytosol. ijo1366_ECOLI_71_DHAD2, no gene assigned.
- H2O + O2 + D-Alanine <=> NH3 + Pyruvate + H2O2 in the cytosol. D-alanine:oxygen oxidoreductase (deaminating), no gene assigned.
- 2 Pyruvate + H+ => CO2 + alac-S in the cytosol. ijo1366_ECOLI_870_ACLS, no gene assigned.
- Pyruvate + 2-Hydroxyethyl-ThPP => TPP + ALCTT in the cytosol. 2-Acetolactate pyruvate-lyase (carboxylating), no gene assigned.
- TPP + D-Xylulose5-phosphate <=> H+ + Glyceraldehyde3-phosphate + 2-(1,2-Dihydroxyethyl)-TPP in the cytosol. D-xylulose-5-phosphate:thiamin diphosphate, no gene assigned.
- NADP + Glycerol-3-phosphate <=> NADPH + H+ + Glyceraldehyde3-phosphate in the cytosol. sn-glycerol-3-phosphate:NADP+ 1-oxidoreductase, no gene assigned.
- H2O + Phosphoenolpyruvate <=> Phosphate + Pyruvate in the cytosol. Phosphoenolpyruvate phosphohydrolase, no gene assigned.
- chor <=> Pyruvate + SALC in the cytosol. salicylate synthase, no gene assigned.
- Pyruvate + 2-Hydroxyethyl-ThPP => TPP + alac-S in the cytosol. (S)-2-Acetolactate pyruvate-lyase (carboxylating), no gene assigned.
- H2O + Pyruvate + Q => CO2 + Acetate + QH2 in the cytosol. ijo1366_ECOLI_1014_POX, no gene assigned.
- Acetyl-CoA + Citrate <=> Acetate + (3S)-Citryl-CoA in the cytosol. Acetyl-CoA:citrate CoA-transferase, no gene assigned.
- Pyruvate + H+ + DL-Glyceraldehyde 3-phosphate => CO2 + dxyl5p in the cytosol. ijo1366_ECOLI_776_DXPS, no gene assigned.
- NAD + 4-(Phosphonooxy)-threonine + dxyl5p => 2 H2O + NADH + Phosphate + CO2 + H+ + pdx5p in the cytosol. ijo1366_ECOLI_725_PDX5PS, no gene assigned.
- O2 + pdx5p => Pyridoxal phosphate + H2O2 in the cytosol. ijo1366_ECOLI_1112_PDX5POi, no gene assigned.
- ATP + L-Tyrosine + L-Cysteine + dxyl5p => 4hba + H2O + CO2 + PPi + AMP + L-Alanine + H+ + 4mpetz in the cytosol. ECOLI_462_THZPSN, no gene assigned.
- ATP + L-Alanine + uamr => ADP + Phosphate + H+ + uama in the cytosol. ijo1366_ECOLI_382_UAMAS, no gene assigned.
- ATP + glu-D + uama => ADP + Phosphate + H+ + uamag in the cytosol. ijo1366_ECOLI_500_UAMAGS, no gene assigned.
- L-Alanine + H+ + Pimeloyl-CoA <=> CoA + CO2 + 8aonn in the cytosol. ECOLI_383_AOXSr, no gene assigned.
- S-Adenosyl-L-methionine + 8aonn <=> dann + amob in the cytosol. ijo1366_ECOLI_281_AMAOTr, no gene assigned.
- ATP + CO2 + dann => ADP + Phosphate + 3 H+ + dtbt in the cytosol. ijo1366_ECOLI_453_DBTS, no gene assigned.
- S-Adenosyl-L-methionine + S + dtbt => L-Methionine + H+ + btn + dad-5 in the cytosol. ECOLI_395_BTS4, no gene assigned.
- H2O + ATP + L-Methionine => Phosphate + PPi + S-Adenosyl-L-methionine in the cytosol. ijo1366_ECOLI_526_METAT, no gene assigned.
- 2-Demethylmenaquinol 8 + S-Adenosyl-L-methionine => S-Adenosyl-homocysteine + H+ + Menaquinol in the cytosol. ijo1366_ECOLI_141_AMMQLT8, no gene assigned.
- S-Adenosyl-L-methionine + H+ + dms <=> S-Adenosyl-homocysteine + Trimethylsulfonium in the cytosol. S-Adenosyl-L-methionine:dimethyl-sulfide S-methyltransferase, no gene assigned.
- H+ + tmao + Menaquinol => H2O + tma + mql7 in the cytosol. ijo1366_ECOLI_886_TMAOR1, no gene assigned.
- L-Aspartate + mql7 => H+ + Menaquinol + iasp in the cytosol. ijo1366_ECOLI_441_ASPO4, no gene assigned.
- Glycerone-phosphate + iasp => 2 H2O + Phosphate + quln in the cytosol. ijo1366_ECOLI_688_QULNS, no gene assigned.
- 2 H+ + PRPP + quln => CO2 + PPi + Nicotinate ribonucleotide in the cytosol. ijo1366_ECOLI_33_NNDPR, no gene assigned.
- ATP + H+ + Nicotinate ribonucleotide <=> PPi + dnad in the cytosol. ijo1366_ECOLI_519_NNATr, no gene assigned.
- 2 S-Adenosyl-L-methionine + UroporphyrinogenIII => 2 S-Adenosyl-homocysteine + H+ + dscl in the cytosol. ijo1366_ECOLI_11_UPP3MT, no gene assigned.
- NAD + dscl => NADH + H+ + scl in the cytosol. ijo1366_ECOLI_710_SHCHD2, no gene assigned.
- Fe2+ + scl => 3 H+ + Siroheme in the cytosol. ijo1366_ECOLI_755_SHCHF, no gene assigned.
- 2-Octaprenyl-3-methyl-5-hydroxy-6-methoxy-1,4-benzoquinol + S-Adenosyl-L-methionine => S-Adenosyl-homocysteine + H+ + QH2 in the cytosol. ijo1366_ECOLI_164_DMQMT, no gene assigned.
- 2 S-Adenosyl-L-methionine + cpppg3 => 2 CO2 + 2 L-Methionine + pppg9 + 2 dad-5 in the cytosol. ijo1366_ECOLI_6_CPPPGO2, no gene assigned.
- H2O2 + L-Methionine => H2O + metsox-S-L in the cytosol. ijo1366_ECOLI_1042_METOX1s, no gene assigned.
- 1.5 O2 + pppg9 => 3 H2O + ppp9 in the cytosol. ijo1366_ECOLI_2_PPPGO, no gene assigned.
- Fe2+ + ppp9 => Heme + 2 H+ in the cytosol. ijo1366_ECOLI_754_FCLT, no gene assigned.
- H2O + dad-5 => 5'-deoxyribose + Adenine in the cytosol. ijo1366_ECOLI_663_5DOAN, no gene assigned.
- S-Adenosyl-L-methionine + H+ => CO2 + ametam in the cytosol. ijo1366_ECOLI_396_ADMDC, no gene assigned.
- S-Adenosyl-L-methionine + Malonyl-CoA => S-Adenosyl-homocysteine + Malonyl-CoA methyl ester in the cytosol. Malonyl-CoA methyltransferase, no gene assigned.
- H+ + Malonyl-acyl-carrierprotein- + Malonyl-CoA methyl ester => CoA + CO2 + 3-Oxo-glutaryl-[acyl-carrier protein] methyl ester in the cytosol. 3-Oxo-glutaryl-[ACP] methyl ester synthase, no gene assigned.
- NADPH + H+ + 3-Oxo-glutaryl-[acyl-carrier protein] methyl ester => NADP + 3-Hydroxyglutaryl-[acyl-carrier protein] methyl ester in the cytosol. 3-Oxo-glutaryl-[ACP] methyl ester reductase, no gene assigned.
- 3-Hydroxyglutaryl-[acyl-carrier protein] methyl ester => H2O + Enoylglutaryl-[acyl-carrier protein] methyl ester in the cytosol. 3-Oxo-glutaryl-[ACP] methyl ester dehydratase, no gene assigned.
- NADPH + H+ + Enoylglutaryl-[acyl-carrier protein] methyl ester => NADP + Glutaryl-[acyl-carrier protein] methyl ester in the cytosol. Enoylglutaryl-[ACP] methyl ester reductase, no gene assigned.
- H+ + Malonyl-acyl-carrierprotein- + Glutaryl-[acyl-carrier protein] methyl ester => CO2 + ACP + 3-Oxo-pimeloyl-[acyl-carrier protein] methyl ester in the cytosol. 3-Oxo-pimeloyl-[ACP] methyl ester synthase, no gene assigned.
- ATP + ACP + Tetradecenoate (n-C14:1) => PPi + AMP + Cis-tetradec-7-enoyl-[acyl-carrier protein] (n-C14:1) in the cytosol. ijo1366_ECOLI_335_AACPS2, no gene assigned.
- Glycerol-3-phosphate + Cis-tetradec-7-enoyl-[acyl-carrier protein] (n-C14:1) => 1-tetradec-7-enoyl-sn-glycerol 3-phosphate + ACP in the cytosol. ijo1366_ECOLI_844_G3PAT141, no gene assigned.
- ATP + ACP + ocdca => PPi + AMP + Octadecanoyl-ACP (n-C18:0ACP) in the cytosol. ijo1366_ECOLI_331_AACPS6, no gene assigned.
- ATP + ACP + hdca => PPi + AMP + palmACP in the cytosol. ijo1366_ECOLI_329_AACPS3, no gene assigned.
- Glycerol-3-phosphate + palmACP => 1-hexadecanoyl-sn-glycerol 3-phosphate + ACP in the cytosol. ijo1366_ECOLI_842_G3PAT160, no gene assigned.
- 1-hexadecanoyl-sn-glycerol 3-phosphate + palmACP => ACP + 1,2-dihexadecanoyl-sn-glycerol 3-phosphate in the cytosol. ijo1366_ECOLI_57_AGPAT160, no gene assigned.
- ATP + ACP + Hexadecenoate (n-C16:1) => PPi + AMP + Cis-hexadec-9-enoyl-[acyl-carrier protein] (n-C16:1) in the cytosol. ijo1366_ECOLI_330_AACPS4, no gene assigned.
- 1-hexadec-9-enoyl-sn-glycerol 3-phosphate + Cis-hexadec-9-enoyl-[acyl-carrier protein] (n-C16:1) => ACP + 1,2-dihexadec-9-enoyl-sn-glycerol 3-phosphate in the cytosol. ijo1366_ECOLI_56_AGPAT161, no gene assigned.
- uacgam + 3hmrsACP <=> ACP + u3aga in the cytosol. ijo1366_ECOLI_206_UAGAAT, no gene assigned.
- Malonyl-CoA + ACP <=> CoA + Malonyl-acyl-carrierprotein- in the cytosol. ijo1366_ECOLI_336_MCOATA, no gene assigned.
- H+ + Malonyl-acyl-carrierprotein- + myrsACP => CO2 + ACP + 3opalmACP in the cytosol. ijo1366_ECOLI_881_3OAS160, no gene assigned.
- NADPH + H+ + 3opalmACP <=> NADP + 3hpalmACP in the cytosol. ijo1366_ECOLI_238_3OAR160, no gene assigned.
- 3hpalmACP => H2O + tpalm2eACP in the cytosol. ijo1366_ECOLI_213_3HAD160, no gene assigned.
- NADH + H+ + tpalm2eACP => NAD + palmACP in the cytosol. ijo1366_ECOLI_905_EAR160x, no gene assigned.
- Phosphate + H+ + palmACP => ACP + Hexadecanoyl-phosphate (n-C16:0) in the cytosol. Acyl-(acyl carrier protein):phosphate acyltransferase (C16:0), no gene assigned.
- H+ + Malonyl-acyl-carrierprotein- + Cis-dodec-5-enoyl-[acyl-carrier protein] (n-C12:1) => 3-oxo-cis-myristol-7-eoyl-[acyl-carrier protein] + CO2 + ACP in the cytosol. ijo1366_ECOLI_589_3OAS141, no gene assigned.
- H+ + Malonyl-acyl-carrierprotein- + ocACP => CO2 + ACP + 3-oxodecanoyl-acp in the cytosol. ijo1366_ECOLI_882_3OAS100, no gene assigned.
- NADPH + H+ + 3-oxodecanoyl-acp <=> NADP + (R)-3-Hydroxydecanoyl-[acyl-carrier protein] in the cytosol. ijo1366_ECOLI_229_3OAR100, no gene assigned.
- (R)-3-Hydroxydecanoyl-[acyl-carrier protein] => H2O + tdec2eACP in the cytosol. ijo1366_ECOLI_198_3HAD100, no gene assigned.
- NADH + H+ + tdec2eACP => NAD + Decanoyl-ACP in the cytosol. ijo1366_ECOLI_900_EAR100x, no gene assigned.
- H+ + Malonyl-acyl-carrierprotein- + Decanoyl-ACP => CO2 + ACP + 3oddecACP in the cytosol. ijo1366_ECOLI_667_3OAS120, no gene assigned.
- NADPH + H+ + 3oddecACP <=> NADP + 3hddecACP in the cytosol. ijo1366_ECOLI_228_3OAR120, no gene assigned.
- 3hddecACP => H2O + tddec2eACP in the cytosol. ijo1366_ECOLI_197_3HAD120, no gene assigned.
- NADPH + H+ + tddec2eACP => NADP + ddcaACP in the cytosol. ijo1366_ECOLI_912_EAR120y, no gene assigned.
- H+ + Malonyl-acyl-carrierprotein- + ddcaACP => CO2 + ACP + 3omrsACP in the cytosol. ijo1366_ECOLI_677_3OAS140, no gene assigned.
- NADPH + H+ + 3omrsACP <=> NADP + 3hmrsACP in the cytosol. ijo1366_ECOLI_233_3OAR140, no gene assigned.
- 3hmrsACP + u3hga => H+ + ACP + u23ga in the cytosol. ijo1366_ECOLI_205_U23GAAT, no gene assigned.
- H2O + u23ga => 2 H+ + ump + lipidX in the cytosol. ijo1366_ECOLI_1029_USHD, no gene assigned.
- u23ga + lipidX => udp + H+ + lipidAds in the cytosol. ijo1366_ECOLI_1074_LPADSS, no gene assigned.
- ATP + lipidAds => ADP + H+ + 2,3,2'3'-Tetrakis(beta-hydroxymyristoyl)-D-glucosaminyl-1,6-beta-D-glucosamine 1,4'-bisphosphate in the cytosol. ijo1366_ECOLI_537_TDSK, no gene assigned.
- ckdo + 2,3,2'3'-Tetrakis(beta-hydroxymyristoyl)-D-glucosaminyl-1,6-beta-D-glucosamine 1,4'-bisphosphate => CMP + H+ + kdolipid4 in the cytosol. ijo1366_ECOLI_627_MOAT, no gene assigned.
- kdolipid4 + ckdo => CMP + H+ + kdo2lipid4 in the cytosol. ijo1366_ECOLI_626_MOAT2, no gene assigned.
- 3hmrsACP => H2O + tmrs2eACP in the cytosol. ijo1366_ECOLI_204_3HAD140, no gene assigned.
- NADPH + H+ + tmrs2eACP => NADP + myrsACP in the cytosol. ijo1366_ECOLI_915_EAR140y, no gene assigned.
- Phosphate + H+ + myrsACP => ACP + Tetradecanoyl-phosphate (n-C14:0) in the cytosol. Acyl-(acyl carrier protein):phosphate acyltransferase (C14:0), no gene assigned.
- myrsACP + kdo2lipid4L => ACP + lipa in the cytosol. ijo1366_ECOLI_1062_EDTXS2, no gene assigned.
- lipa + adphep-LD => ADP + H+ + Heptosyl-kdo2-lipidA in the cytosol. ijo1366_ECOLI_355_HEPT1, no gene assigned.
- Phosphate + H+ + ddcaACP => ACP + Dodecanoly-phosphate (n-C12:0) in the cytosol. Acyl-(acyl carrier protein):phosphate acyltransferase (C12:0), no gene assigned.
- H+ + Malonyl-acyl-carrierprotein- + Hexanoyl-ACP => CO2 + ACP + 3-oxooctanoyl-acp in the cytosol. ijo1366_ECOLI_874_3OAS80, no gene assigned.
- NADPH + H+ + 3-oxooctanoyl-acp <=> NADP + 3hoctACP in the cytosol. ijo1366_ECOLI_235_3OAR80, no gene assigned.
- 3hoctACP => H2O + toct2eACP in the cytosol. ijo1366_ECOLI_210_3HAD80, no gene assigned.
- NADH + H+ + toct2eACP => NAD + ocACP in the cytosol. ijo1366_ECOLI_903_EAR80x, no gene assigned.
- H+ + Malonyl-acyl-carrierprotein- + Butyryl-ACP => CO2 + ACP + 3-Oxohexanoyl-[acp] in the cytosol. ijo1366_ECOLI_585_3OAS60, no gene assigned.
- NADPH + H+ + 3-Oxohexanoyl-[acp] <=> NADP + 3hhexACP in the cytosol. ijo1366_ECOLI_232_3OAR60, no gene assigned.
- 3hhexACP => H2O + thex2eACP in the cytosol. ijo1366_ECOLI_203_3HAD60, no gene assigned.
- NADH + H+ + thex2eACP => NAD + Hexanoyl-ACP in the cytosol. ijo1366_ECOLI_901_EAR60x, no gene assigned.
- H+ + Malonyl-acyl-carrierprotein- + Acetyl-ACP => CO2 + ACP + actACP in the cytosol. ijo1366_ECOLI_288_KAS14, no gene assigned.
- NADPH + H+ + actACP <=> NADP + 3haACP in the cytosol. ijo1366_ECOLI_338_3OAR40, no gene assigned.
- 3haACP => H2O + but2eACP in the cytosol. ijo1366_ECOLI_185_3HAD40, no gene assigned.
- NADH + H+ + but2eACP => NAD + Butyryl-ACP in the cytosol. ijo1366_ECOLI_583_EAR40x, no gene assigned.
- NADPH + H+ + but2eACP => NADP + Butyryl-ACP in the cytosol. ijo1366_ECOLI_584_EAR40y, no gene assigned.
- H+ + Malonyl-acyl-carrierprotein- => CO2 + Acetyl-ACP in the cytosol. ijo1366_ECOLI_880_MACPD, no gene assigned.
- H2O + u3aga => Acetate + u3hga in the cytosol. ijo1366_ECOLI_1030_UHGADA, no gene assigned.
- CTP + H+ + 1,2-dihexadec-9-enoyl-sn-glycerol 3-phosphate => PPi + CDP-1,2-dihexadec-9-enoylglycerol in the cytosol. ijo1366_ECOLI_645_DASYN161, no gene assigned.
- L-Serine + CDP-1,2-dihexadec-9-enoylglycerol => CMP + H+ + Phosphatidylserine (dihexadec-9-enoyl, n-C16:1) in the cytosol. ijo1366_ECOLI_598_PSSA161, no gene assigned.
- H+ + Phosphatidylserine (dihexadec-9-enoyl, n-C16:1) => CO2 + Phosphatidylethanolamine (dihexadec-9enoyl, n-C16:1) in the cytosol. ijo1366_ECOLI_929_PSD161, no gene assigned.
- Glycerol-3-phosphate + Cis-hexadec-9-enoyl-[acyl-carrier protein] (n-C16:1) => 1-hexadec-9-enoyl-sn-glycerol 3-phosphate + ACP in the cytosol. ijo1366_ECOLI_836_G3PAT161, no gene assigned.
- CTP + H+ + 1,2-dihexadecanoyl-sn-glycerol 3-phosphate => PPi + CDP-1,2-dihexadecanoylglycerol in the cytosol. ijo1366_ECOLI_644_DASYN160, no gene assigned.
- L-Serine + CDP-1,2-dihexadecanoylglycerol => CMP + H+ + Phosphatidylserine (dihexadecanoyl, n-C16:0) in the cytosol. ijo1366_ECOLI_601_PSSA160, no gene assigned.
- H+ + Phosphatidylserine (dihexadecanoyl, n-C16:0) => CO2 + Phosphatidylethanolamine (dihexadecanoyl, n-C16:0) in the cytosol. ijo1366_ECOLI_928_PSD160, no gene assigned.
- H2O + CDP-1,2-dihexadecanoylglycerol => CMP + 2 H+ + 1,2-dihexadecanoyl-sn-glycerol 3-phosphate in the cytosol. ijo1366_ECOLI_600_CDAPPA160, no gene assigned.
- NADPH + H+ + 3-Oxo-pimeloyl-[acyl-carrier protein] methyl ester => NADP + 3-Hydroxypimeloyl-[acyl-carrier protein] methyl ester in the cytosol. 3-Oxo-pimeloyl-[ACP] methyl ester reductase, no gene assigned.
- 3-Hydroxypimeloyl-[acyl-carrier protein] methyl ester => H2O + Enoylpimeloyl-[acyl-carrier protein] methyl ester in the cytosol. 3-Oxo-pimeloyl-[ACP] methyl ester dehydratase, no gene assigned.
- NADPH + H+ + Enoylpimeloyl-[acyl-carrier protein] methyl ester => NADP + Pimeloyl-[acyl-carrier protein] methyl ester in the cytosol. Enoylpimeloyl-[ACP] methyl ester reductase, no gene assigned.
- H2O + Pimeloyl-[acyl-carrier protein] methyl ester => meoh + Pimeloyl-[acyl-carrier protein] in the cytosol. Pimeloyl-[ACP] methyl ester esterase, no gene assigned.
- L-Alanine + Pimeloyl-[acyl-carrier protein] => CO2 + ACP + 8aonn in the cytosol. 8-amino-7-oxononanoate synthase, no gene assigned.
- L-Alanine <=> D-Alanine in the cytosol. ijo1366_ECOLI_385_ALAR, no gene assigned.
- ATP + 2 D-Alanine <=> ADP + Phosphate + H+ + alaala in the cytosol. ijo1366_ECOLI_5_ALAALAr, no gene assigned.
- H+ + 4mpetz + 2mahmp => PPi + thmmp in the cytosol. ijo1366_ECOLI_152_TMPPP, no gene assigned.
- ATP + thmmp => ADP + TPP in the cytosol. ijo1366_ECOLI_564_TMPK, no gene assigned.
- NADPH + H+ + dxyl5p => NADP + 2me4p in the cytosol. ijo1366_ECOLI_724_DXPRIi, no gene assigned.
- CTP + H+ + 2me4p => PPi + 4c2me in the cytosol. ijo1366_ECOLI_156_MEPCT, no gene assigned.
- ATP + 4c2me => 2-phospho-4-(cytidine 5'-diphospho)-2-C-methyl-D-erythritol + ADP + H+ in the cytosol. ijo1366_ECOLI_252_CDPMEK, no gene assigned.
- 2-phospho-4-(cytidine 5'-diphospho)-2-C-methyl-D-erythritol => CMP + 2mecdp in the cytosol. ijo1366_ECOLI_171_MECDPS, no gene assigned.
- H+ + 2 flxr + 2mecdp => H2O + 2 flxso + h2mb4p in the cytosol. 2C-methyl-D-erythritol 2,4 cyclodiphosphate dehydratase, no gene assigned.
- NADPH + H+ + flxso => NADP + flxr in the cytosol. ECOLI_758_FLDR, no gene assigned.
- ATP + flxr => H2O + dATP + flxso in the cytosol. ECOLI_485_RNTR1c, no gene assigned.
- H2O + H+ + dATP => NH3 + ditp in the cytosol. ijo1366_ECOLI_665_DATPHs, no gene assigned.
- dATP + gam <=> dadp + gam6p in the cytosol. dATP:D-hexose 6-phosphotransferase, no gene assigned.
- gam1p <=> gam6p in the cytosol. ijo1366_ECOLI_795_PGAMT, no gene assigned.
- GTP + flxr => H2O + dGTP + flxso in the cytosol. ECOLI_759_RNTR2c, no gene assigned.
- CTP + 2 H+ + 2 flxr => H2O + dCTP + 2 flxso in the cytosol. Ribonucleoside-triphosphate reductase (CTP) (flavodoxin), no gene assigned.
- UTP + flxr => H2O + dutp + flxso in the cytosol. ECOLI_760_RNTR4c, no gene assigned.
- GTP + 2 H+ + 2 flxr => H2O + dGTP + 2 flxso in the cytosol. Ribonucleoside-triphosphate reductase (GTP) (flavodoxin), no gene assigned.
- NADH + H+ + h2mb4p => H2O + NAD + dmpp in the cytosol. ijo1366_ECOLI_871_DMPPS, no gene assigned.
- ipdp + dmpp => PPi + Geranyldiphosphate in the cytosol. ijo1366_ECOLI_707_DMATT, no gene assigned.
- ipdp <=> dmpp in the cytosol. ijo1366_ECOLI_1061_IPDDI, no gene assigned.
- NADH + H+ + h2mb4p => H2O + NAD + ipdp in the cytosol. ijo1366_ECOLI_872_IPDPS, no gene assigned.
- 8 ipdp + Farnesyldiphosphate => 8 PPi + C03543 in the cytosol. ECOLI_768_UDCPDPS, no gene assigned.
- H2O + C03543 => Phosphate + H+ + Undecaprenylphosphate in the cytosol. ECOLI_1031_UDCPDP, no gene assigned.
- 5 ipdp + Farnesyldiphosphate => 5 PPi + octdp in the cytosol. ijo1366_ECOLI_767_OCTDPS, no gene assigned.
- 4hbz + octdp => PPi + 3ophb in the cytosol. ijo1366_ECOLI_255_HBZOPT, no gene assigned.
- H+ + 3ophb => CO2 + 2-Octaprenylphenol in the cytosol. ijo1366_ECOLI_239_OPHBDC, no gene assigned.
- ipdp + pendp => PPi + all-trans-Hexaprenyl diphosphate in the cytosol. PPTT, no gene assigned.
- ipdp + trans,trans,cis-Geranylgeranyl diphosphate <=> PPi + ditrans,dicis-Pentaprenyl diphosphate in the cytosol. trans,trans,cis-geranylgeranyl-diphosphate:isopentenyl-diphosphategeranylgeranylcistransferase, no gene assigned.
- NADH + 2mecdp => H2O + NAD + h2mb4p in the cytosol. ECOLI_157_MECDPDH2, no gene assigned.
- H2O + 2,3-Diaminopropionate <=> 2 NH3 + Pyruvate in the cytosol. 2,3-Diaminopropionate ammonia-lyase, no gene assigned.
- H2O + NADP + L-Valine <=> NADPH + NH3 + H+ + 3mob in the cytosol. L-valine:NADP+ oxidoreductase (deaminating), no gene assigned.
- H2O + Acetyl-CoA + 3mob => CoA + H+ + 3c3hmp in the cytosol. ijo1366_ECOLI_219_IPPS, no gene assigned.
- H2O + 2ippm <=> 3c3hmp in the cytosol. ijo1366_ECOLI_150_IPPMIb, no gene assigned.
- Succinate + Propionyl-CoA => Succinyl-CoA + ppa in the cytosol. ijo1366_ECOLI_1124_PPCSCT, no gene assigned.
- H2O + Succinyl-CoA + thdp => CoA + sl2a6o in the cytosol. ijo1366_ECOLI_1019_THDPS, no gene assigned.
- ATP + CoA + ppa => ADP + Phosphate + Propionyl-CoA in the cytosol. ijo1366_ECOLI_459_ACCOAL, no gene assigned.
- L-Glutamate + UDP-4-keto-pyranose <=> 2-Oxoglutarate + Uridine 5''-diphospho-{beta}-4-deoxy-4-amino-L-arabinose in the cytosol. ijo1366_ECOLI_825_UDPKAAT, no gene assigned.
- CTP + L-Cysteine + 4-phosphopantothenate => PPi + CMP + H+ + (R)-4'-Phosphopantothenoyl-L-cysteine in the cytosol. ijo1366_ECOLI_259_PPNCL2, no gene assigned.
- H+ + (R)-4'-Phosphopantothenoyl-L-cysteine => CO2 + pan4p in the cytosol. ijo1366_ECOLI_260_PPCDC, no gene assigned.
- ATP + H+ + pan4p => PPi + dpcoa in the cytosol. ijo1366_ECOLI_521_PTPATi, no gene assigned.
- ATP + dpcoa => ADP + CoA + H+ in the cytosol. ijo1366_ECOLI_474_DPCOAK, no gene assigned.
- CTP + KDO => PPi + ckdo in the cytosol. ijo1366_ECOLI_650_KDOCT2, no gene assigned.
- ckdo + Phospho-heptosyl-phospho-heptosyl-heptosyl-kdo2-lipidA => CMP + H+ + Kdo-phospho-heptosyl-phospho-heptosyl-heptosyl-kdo2-lipidA in the cytosol. ijo1366_ECOLI_628_MOAT3C, no gene assigned.
- L-Glutamine + phpyr <=> L-Phenylalanine + 2-Oxoglutaramate in the cytosol. L-Glutamine:phenylpyruvate aminotransferase, no gene assigned.
- H2O + ATP + L-Glutamine + xmp => PPi + AMP + L-Glutamate + 2 H+ + GMP in the cytosol. ijo1366_ECOLI_498_GMPS2, no gene assigned.
- H2O + ATP + L-Glutamine + fgam => ADP + Phosphate + L-Glutamate + H+ + fpram in the cytosol. ijo1366_ECOLI_484_PRFGS, no gene assigned.
- ATP + fpram => ADP + Phosphate + 2 H+ + air in the cytosol. ijo1366_ECOLI_488_PRAIS, no gene assigned.
- H2O + NAD + air => NADH + 2 for + 3 H+ + 4ampm in the cytosol. ijo1366_ECOLI_364_AMPMS2, no gene assigned.
- ATP + 4ampm => ADP + 2mahmp in the cytosol. ijo1366_ECOLI_251_PMPK, no gene assigned.
- H2O + L-Glutamine + PRPP => PPi + L-Glutamate + 5-Phosphoribosylamine in the cytosol. ijo1366_ECOLI_818_GLUPRT, no gene assigned.
- ATP + Glycine + 5-Phosphoribosylamine <=> ADP + Phosphate + H+ + gar in the cytosol. ijo1366_ECOLI_506_PRAGSr, no gene assigned.
- L-Glutamine + chor => Pyruvate + L-Glutamate + H+ + anth in the cytosol. ijo1366_ECOLI_621_ANS, no gene assigned.
- anth + PRPP => PPi + pran in the cytosol. ijo1366_ECOLI_414_ANPRT, no gene assigned.
- pran => 2cpr5p in the cytosol. ijo1366_ECOLI_1125_PRAIi, no gene assigned.
- H+ + 2cpr5p => H2O + CO2 + 3ig3p in the cytosol. ijo1366_ECOLI_125_IGPS, no gene assigned.
- anth <=> CO2 + Aniline in the cytosol. 2-Aminobenzoate carboxy-lyase, no gene assigned.
- L-Glutamine + D-fructose-6-phosphate => L-Glutamate + gam6p in the cytosol. ijo1366_ECOLI_734_GF6PTA, no gene assigned.
- H2O + hisp => Phosphate + histd in the cytosol. ijo1366_ECOLI_937_HISTP, no gene assigned.
- H2O + 2 NAD + histd => 2 NADH + 3 H+ + L-Histidine in the cytosol. ijo1366_ECOLI_938_HISTD, no gene assigned.
- eig3p => H2O + imacp in the cytosol. ijo1366_ECOLI_729_IGPDH, no gene assigned.
- 25aics <=> fum + aicar in the cytosol. ijo1366_ECOLI_73_ADSL2r, no gene assigned.
- dcamp <=> AMP + fum in the cytosol. ijo1366_ECOLI_671_ADSL1r, no gene assigned.
- fum + dhor-S => Succinate + orot in the cytosol. Fumarate dependent DHORD, no gene assigned.
- PPi + orot5p <=> PRPP + orot in the cytosol. ijo1366_ECOLI_1114_ORPT, no gene assigned.
- ribose-5-phosphate + D-Xylulose5-phosphate <=> C00281 + DL-Glyceraldehyde 3-phosphate in the cytosol. ECOLI_1132_TKT1, no gene assigned.
- C00281 + DL-Glyceraldehyde 3-phosphate <=> D-fructose-6-phosphate + D-Erythrose4-phosphate in the cytosol. ECOLI_778_TALA, no gene assigned.
- D-glucose-6-phosphate <=> D-fructose-6-phosphate in the cytosol. ijo1366_ECOLI_787_PGI, no gene assigned.
- Allulose 6-phosphate <=> D-fructose-6-phosphate in the cytosol. ijo1366_ECOLI_392_ALLULPE, no gene assigned.
- ADP + D-fructose-6-phosphate <=> AMP + D-fructose-1,6-bisphosphate in the cytosol. ADP:D-fructose-6-phosphate 1-phosphotransferase, no gene assigned.
- NAD + mnl1p <=> NADH + H+ + D-fructose-6-phosphate in the cytosol. ijo1366_ECOLI_1098_M1PD, no gene assigned.
- DL-Glyceraldehyde 3-phosphate + s7p <=> D-fructose-6-phosphate + D-Erythrose4-phosphate in the cytosol. Transaldolase, no gene assigned.
- H2O + Phosphoenolpyruvate + D-Erythrose4-phosphate => Phosphate + 2dda7p in the cytosol. ijo1366_ECOLI_727_DDPA, no gene assigned.
- 2dda7p => Phosphate + 3dhq in the cytosol. ijo1366_ECOLI_126_DHQS, no gene assigned.
- 3dhq => H2O + 3dhsk in the cytosol. ijo1366_ECOLI_183_DHQTi, no gene assigned.
- NADPH + H+ + 3dhsk <=> NADP + skm in the cytosol. ijo1366_ECOLI_184_SHK3Dr, no gene assigned.
- ATP + skm => ADP + H+ + skm5p in the cytosol. ijo1366_ECOLI_561_SHKK, no gene assigned.
- Phosphoenolpyruvate + skm5p <=> Phosphate + 3psme in the cytosol. ijo1366_ECOLI_1118_PSCVT, no gene assigned.
- 3psme => Phosphate + chor in the cytosol. ijo1366_ECOLI_244_CHORS, no gene assigned.
- chor => Pyruvate + 4hbz in the cytosol. ijo1366_ECOLI_617_CHRPL, no gene assigned.
- chor <=> ichor in the cytosol. ijo1366_ECOLI_622_ICHORS, no gene assigned.
- chor => pphn in the cytosol. ijo1366_ECOLI_619_CHORM, no gene assigned.
- H+ + pphn => H2O + CO2 + phpyr in the cytosol. ijo1366_ECOLI_924_PPNDH, no gene assigned.
- NH3 + chor <=> H2O + 4adcho in the cytosol. PABB, no gene assigned.
- 4adcho => Pyruvate + H+ + 4abz in the cytosol. ijo1366_ECOLI_249_ADCL, no gene assigned.
- 6-hydroxymethyl-dihydropterin pyrophosphate + 4abz => PPi + dhpt in the cytosol. ijo1366_ECOLI_248_DHPS2, no gene assigned.
- H2O + NAD + D-Erythrose4-phosphate <=> NADH + 2 H+ + 4per in the cytosol. ijo1366_ECOLI_726_E4PD, no gene assigned.
- NAD + 4per <=> NADH + H+ + ohpb in the cytosol. ijo1366_ECOLI_258_PERD, no gene assigned.
- ATP + dtmp <=> ADP + dTDP in the cytosol. ijo1366_ECOLI_476_DTMPK, no gene assigned.
- ATP + dTDP <=> ADP + TTP in the cytosol. ijo1366_ECOLI_475_NDPK4, no gene assigned.
- NADP + 5-10-Methylenetetrahydrofolate <=> NADPH + methf in the cytosol. ijo1366_ECOLI_1096_MTHFD, no gene assigned.
- NADH + 2 H+ + 5-10-Methylenetetrahydrofolate => NAD + 5mthf in the cytosol. ijo1366_ECOLI_32_MTHFR2, no gene assigned.
- Homocysteine + 5mthf => L-Methionine + H+ + Tetrahydrofolate in the cytosol. ijo1366_ECOLI_274_METS, no gene assigned.
- H2O + imp <=> fprica in the cytosol. ijo1366_ECOLI_946_IMPC, no gene assigned.
- H+ + 2aobut => CO2 + aact in the cytosol. ijo1366_ECOLI_124_AOBUTDs, no gene assigned.
- trdrd + metsox-R-L => H2O + L-Methionine + trdox in the cytosol. ECOLI_1093_METSOXR2, no gene assigned.
- Tropine + Tropate => H2O + Daturine in the cytosol. rxn02543, no gene assigned.
- (R)-3-hydroxy-cis-palm-9-eoyl-[acyl-carrier protein] => H2O + Trans-3-cis-9-palmitoleoyl-[acyl-carrier protein] in the cytosol. ijo1366_ECOLI_191_3HAD161, no gene assigned.
- NADPH + H+ + Trans-3-cis-9-palmitoleoyl-[acyl-carrier protein] => NADP + Cis-hexadec-9-enoyl-[acyl-carrier protein] (n-C16:1) in the cytosol. ijo1366_ECOLI_911_EAR161y, no gene assigned.
- 2-Inosose <=> H2O + D-2,3-Diketo 4-deoxy-epi-inositol in the cytosol. R05659, no gene assigned.
- H2O + D-2,3-Diketo 4-deoxy-epi-inositol <=> 5-Deoxy glucuronic acid in the cytosol. R08504, no gene assigned.
- Citrate <=> icit in the cytosol. citrate hydro-lyase, no gene assigned.
- icit => Succinate + glx in the cytosol. ijo1366_ECOLI_1056_ICL, no gene assigned.
- 2 glx + H+ => CO2 + 2h3oppan in the cytosol. ijo1366_ECOLI_28_GLXCL, no gene assigned.
- hpyr <=> 2h3oppan in the cytosol. ijo1366_ECOLI_1053_HPYRI, no gene assigned.
- NADH + H+ + 2h3oppan <=> NAD + glyc-R in the cytosol. ijo1366_ECOLI_147_TRSARr, no gene assigned.
- Oxaloacetate + Glycine <=> glx + L-Aspartate in the cytosol. Glycine:oxaloacetate aminotransferase, no gene assigned.
- H2O + Acetyl-CoA + glx => CoA + H+ + L-Malate in the cytosol. ijo1366_ECOLI_299_MALS, no gene assigned.
- NAD + L-Malate => NADH + CO2 + Pyruvate in the cytosol. ijo1366_ECOLI_1078_ME1, no gene assigned.
- O2 + L-Malate => H2O2 + Oxaloacetate in the cytosol. (S)-Malate:oxygen oxidoreductase, no gene assigned.
- H2O + NADP + L-Aspartate <=> NADPH + NH3 + Oxaloacetate + H+ in the cytosol. L-aspartate:NADP+ oxidoreductase (deaminating), no gene assigned.
- H2O + NAD + L-Aspartate <=> NADH + NH3 + Oxaloacetate + H+ in the cytosol. L-aspartate:NAD+ oxidoreductase (deaminating), no gene assigned.
- glx + L-Kynurenine <=> Glycine + 4-(2-Aminophenyl)-2,4-dioxobutanoate in the cytosol. L-Kynurenine:glyoxylote aminotransferase (cyclizing), no gene assigned.
- D-Threonine <=> Glycine + Acetaldehyde in the cytosol. D-threonine acetaldehyde-lyase (glycine-forming), no gene assigned.
- H2O + NADP + Acetaldehyde => NADPH + Acetate + 2 H+ in the cytosol. ijo1366_ECOLI_291_ALDD2y, no gene assigned.
- NAD + etoh <=> NADH + H+ + Acetaldehyde in the cytosol. ijo1366_ECOLI_733_ALCD2x, no gene assigned.
- O2 + L-Aspartate => H2O2 + H+ + iasp in the cytosol. ijo1366_ECOLI_442_ASPO6, no gene assigned.
- GTP + L-Aspartate + imp => Phosphate + gdp + 2 H+ + dcamp in the cytosol. ijo1366_ECOLI_439_ADSS, no gene assigned.
- L-Aspartate + Q => H+ + QH2 + iasp in the cytosol. ijo1366_ECOLI_443_ASPO3, no gene assigned.
- ATP + L-Aspartate + NH3 => PPi + AMP + H+ + L-Asparagine in the cytosol. ijo1366_ECOLI_434_ASNS2, no gene assigned.
- L-Aspartate + cbp => Phosphate + H+ + cbasp in the cytosol. ijo1366_ECOLI_437_ASPCT, no gene assigned.
- H2O + dhor-S <=> H+ + cbasp in the cytosol. ijo1366_ECOLI_694_DHORTS, no gene assigned.
- ATP + L-Aspartate <=> ADP + 4-Phospho-L-aspartate in the cytosol. ijo1366_ECOLI_436_ASPK, no gene assigned.
- NADP + Phosphate + aspsa <=> NADPH + H+ + 4-Phospho-L-aspartate in the cytosol. ijo1366_ECOLI_444_ASAD, no gene assigned.
- ATP + L-Aspartate + 5aizc => ADP + Phosphate + H+ + 25aics in the cytosol. ijo1366_ECOLI_262_PRASCS, no gene assigned.
- L-Aspartate + H+ => CO2 + ala-B in the cytosol. ijo1366_ECOLI_440_ASP1DC, no gene assigned.
- ATP + ala-B + pant-R => PPi + AMP + H+ + pnto-R in the cytosol. ijo1366_ECOLI_378_PANTS, no gene assigned.
- ATP + pnto-R => ADP + H+ + 4-phosphopantothenate in the cytosol. ijo1366_ECOLI_545_PNTK, no gene assigned.
- 2 GTP <=> PPi + gp4g in the cytosol. GTP:GTP guanylyltransferase, no gene assigned.
- cdp + Glutaredoxin (reduced) => H2O + dcdp + Glutaredoxin (oxidized) in the cytosol. ijo1366_ECOLI_591_RNDR3b, no gene assigned.
- H2O + ATP + H+ => ITP + NH3 in the cytosol. ijo1366_ECOLI_518_ATPHs, no gene assigned.
- D-Glucose + ITP <=> D-glucose-6-phosphate + IDP in the cytosol. ITP:D-hexose 6-phosphotransferase, no gene assigned.
- H2O + D-glucose-6-phosphate => Phosphate + D-Glucose in the cytosol. ijo1366_ECOLI_784_G6PP, no gene assigned.
- ITP + sbt-D <=> IDP + sbt6p in the cytosol. ITP:D-hexose 6-phosphotransferase, no gene assigned.
- NADPH + O2 + H+ + phaccoa => H2O + NADP + Ring 1,2-epoxyphenylacetyl-CoA in the cytosol. Ring 1,2-phenylacetyl-CoA epoxidase (NADPH), no gene assigned.
- 2-Acyl-sn-glycero-3-phosphoglycerol (n-C18:0) + ATP + ocdca => PPi + AMP + Phosphatidylglycerol (dioctadecanoyl, n-C18:0) in the cytosol. ijo1366_ECOLI_117_2AGPGAT180, no gene assigned.
- NAD + galctn-L => NADH + H+ + tagur in the cytosol. ECOLI_792_GALCTLO, no gene assigned.
- Phosphate + glycogen => Glucose-1-phosphate in the cytosol. ijo1366_ECOLI_848_GLCP, no gene assigned.
- Phosphate + Maltohexaose <=> Glucose-1-phosphate + Maltopentaose in the cytosol. ijo1366_ECOLI_1087_MLTP2, no gene assigned.
- Phosphate + Maltoheptaose <=> Glucose-1-phosphate + Maltohexaose in the cytosol. ijo1366_ECOLI_1086_MLTP3, no gene assigned.
- ATP + H+ + Glucose-1-phosphate => PPi + ADPglucose in the cytosol. ijo1366_ECOLI_491_GLGC, no gene assigned.
- Phosphate + Maltopentaose <=> Glucose-1-phosphate + maltttr in the cytosol. ijo1366_ECOLI_1088_MLTP1, no gene assigned.